metacyc:glycolysis IV (plant cytosol) in Pseudomonas putida KT2440
Subsystem of Pseudomonas putida KT2440 (brsynth/rptools), a genome-scale metabolic model of Pseudomonas putida KT2440. It holds 6 reactions and 7 genes.

- 3-phospho-D-glycerate <=> 2-phospho-D-glycerate in the cytoplasm. R435A649E (EC 5.4.2.1, 5.4.2.11, 5.4.2.12), encoded by GPMI_PSEPK. Rhea 15901, 15902; KEGG R01518; MetaNetX MNXR102547.
- 2-phospho-D-glycerate <=> H2O + phosphoenolpyruvate in the cytoplasm. RD3DAA704 (EC 4.2.1.11), encoded by ENO_PSEPK. Rhea 10164, 10165; KEGG R00658; MetaNetX MNXR97932.
- H(+) + ADP + phosphoenolpyruvate => pyruvate + ATP in the cytoplasm. RC978DBA (EC 2.7.1.40), encoded by Q88EZ9_PSEPK or Q88N54_PSEPK. Rhea 18157, 18158; KEGG R00200; MetaNetX MNXR103371.
- 3-phospho-D-glycerate + ATP <=> 3-phospho-D-glyceroyl phosphate + ADP in the cytoplasm. RFDE90BF1 (EC 2.7.2.3), encoded by PGK_PSEPK. Rhea 14801, 14802; KEGG R01512; MetaNetX MNXR102538.
- H(+) + NADH + 3-phospho-D-glyceroyl phosphate <=> D-glyceraldehyde 3-phosphate + NAD(+) + phosphate in the cytoplasm. R95BAE1CE (EC 1.2.1.12, 1.2.1.59), encoded by Q88P44_PSEPK. Rhea 10300, 10301; KEGG R01061; MetaNetX MNXR100040.
- D-glyceraldehyde 3-phosphate <=> dihydroxyacetone phosphate in the cytoplasm. R9FED80B1 (EC 5.3.1.1), encoded by TPIS_PSEPK. Rhea 18585, 18586; KEGG R01015; MetaNetX MNXR104918.

Genes: GPMI_PSEPK, Q88P44_PSEPK, TPIS_PSEPK, Q88EZ9_PSEPK, Q88N54_PSEPK, ENO_PSEPK, PGK_PSEPK